Pathway: Nucleotide metabolism - Eurytemora carolleeae
KEGG pathway eaf01232
Organism: Eurytemora carolleeae (Eukaryotes > Animals > other Arthropods > Crustaceans)
The steps and any description are KEGG's general ones. This genome's genes are matched to them by orthology.
Class: Pathway map

Deoxyribonucleotide biosynthesis, ADP/GDP/CDP/UDP => dATP/dGTP/dCTP/dUTP (module M00053, complete in this genome)
1. ADP => dADP. dADP + Thioredoxin disulfide + H2O <=> Thioredoxin + ADP (R02017, EC 1.17.4.1). Catalysed by ribonucleoside-diphosphate reductase subunit M1: RnrL (111696462); ribonucleoside-diphosphate reductase subunit M2: RnrS (111716783).
2. dADP <=> dATP. ATP + dADP <=> ADP + dATP (R01137, EC 2.7.4.6). Catalysed by nucleoside-diphosphate kinase: 111695453, 111707696, 111708962, 111714586.
3. New starting compound: GDP => dGDP. dGDP + Thioredoxin disulfide + H2O <=> GDP + Thioredoxin (R02019, EC 1.17.4.1). Catalysed by ribonucleoside-diphosphate reductase subunit M1: RnrL; ribonucleoside-diphosphate reductase subunit M2: RnrS.
4. dGDP <=> dGTP. ATP + dGDP <=> ADP + dGTP (R01857, EC 2.7.4.6). Catalysed by nucleoside-diphosphate kinase: 111695453, 111707696, 111708962, 111714586.
5. New starting compound: CDP => dCDP. dCDP + Thioredoxin disulfide + H2O <=> Thioredoxin + CDP (R02024, EC 1.17.4.1). Catalysed by ribonucleoside-diphosphate reductase subunit M1: RnrL; ribonucleoside-diphosphate reductase subunit M2: RnrS.
6. dCDP <=> dCTP. ATP + dCDP <=> ADP + dCTP (R02326, EC 2.7.4.6). Catalysed by nucleoside-diphosphate kinase: 111695453, 111707696, 111708962, 111714586.
7. New starting compound: UDP <=> dUDP. dUDP + Thioredoxin disulfide + H2O <=> Thioredoxin + UDP (R02018, EC 1.17.4.1). Catalysed by ribonucleoside-diphosphate reductase subunit M1: RnrL; ribonucleoside-diphosphate reductase subunit M2: RnrS.
8. dUDP <=> dUTP. ATP + dUDP <=> ADP + dUTP (R02331, EC 2.7.4.6). Catalysed by nucleoside-diphosphate kinase: 111695453, 111707696, 111708962, 111714586.

Adenine ribonucleotide degradation, AMP => Urate (module M00958, complete in this genome)
1. AMP => IMP. AMP + H2O <=> IMP + Ammonia (R00181, EC 3.5.4.6). Catalysed by AMP deaminase: 111696879.
2. IMP => Inosine. IMP + H2O <=> Inosine + Orthophosphate (R01126, EC 3.1.3.5). Catalysed by 5'-nucleotidase: 111698331, 111709070, 111709294; 5'-nucleotidase: 111697266, 111697291, 111699739, 111705488.
3. From the substrate of step 1: AMP => Adenosine. AMP + H2O <=> Adenosine + Orthophosphate (R00183, EC 3.1.3.5). Catalysed by 5'-nucleotidase: 111698331, 111709070, 111709294; 5'-nucleotidase: 111697266, 111697291, 111699739, 111705488.
4. Adenosine => Inosine. Adenosine + H2O <=> Inosine + Ammonia (R01560, EC 3.5.4.4). Catalysed by adenosine deaminase: 111706851; adenosine deaminase CECR1: 111700296.
5. Inosine <=> Hypoxanthine. Inosine + Orthophosphate <=> Hypoxanthine + alpha-D-Ribose 1-phosphate (R01863, EC 2.4.2.1). Catalysed by purine-nucleoside phosphorylase: 111699057, 111703996, 111713918, 111714766.
6. Hypoxanthine => Xanthine. Hypoxanthine + NAD+ + H2O <=> Xanthine + NADH + H+ (R01768, EC 1.17.1.4). Catalysed by xanthine dehydrogenase/oxidase: 111706059, 111707581, 111710914, 111711437, 111711542, 111711549, ry (111715053). Alternatively: Hypoxanthine + Oxygen + H2O <=> Xanthine + Hydrogen peroxide (R01769, EC 1.17.3.2). Catalysed by xanthine dehydrogenase/oxidase: 111706059, 111707581, 111710914, 111711437, 111711542, 111711549, ry.
7. Xanthine => Urate. Xanthine + NAD+ + H2O <=> Urate + NADH + H+ (R02103, EC 1.17.1.4). Catalysed by xanthine dehydrogenase/oxidase: 111706059, 111707581, 111710914, 111711437, 111711542, 111711549, ry. Alternatively: Xanthine + H2O + Oxygen <=> Urate + Hydrogen peroxide (R02107, EC 1.17.3.2). Catalysed by xanthine dehydrogenase/oxidase: 111706059, 111707581, 111710914, 111711437, 111711542, 111711549, ry.

Adenine ribonucleotide biosynthesis, IMP => ADP,ATP (module M00049, complete in this genome)
1. IMP => N6-(1,2-Dicarboxyethyl)-AMP. GTP + IMP + L-Aspartate <=> GDP + Orthophosphate + N6-(1,2-Dicarboxyethyl)-AMP (R01135, EC 6.3.4.4). Catalysed by adenylosuccinate synthase: Adss (111700790).
2. N6-(1,2-Dicarboxyethyl)-AMP => AMP. N6-(1,2-Dicarboxyethyl)-AMP <=> Fumarate + AMP (R01083, EC 4.3.2.2). Catalysed by adenylosuccinate lyase: 111716811.
3. AMP <=> ADP. ATP + AMP <=> 2 ADP (R00127, EC 2.7.4.3). Catalysed by adenylate kinase: 111703611, 111704231, Ak2 (111708838), 111710448. Alternatively: Nucleoside triphosphate + AMP <=> NDP + ADP (R00333, EC 2.7.4.10). Catalysed by nucleoside-triphosphate--adenylate kinase: 111708748.
4. ADP <=> ATP. ATP + NDP <=> ADP + Nucleoside triphosphate (R00331, EC 2.7.4.6). Catalysed by nucleoside-diphosphate kinase: 111695453, 111707696, 111708962, 111714586.

Guanine ribonucleotide biosynthesis, IMP => GDP,GTP (module M00050, complete in this genome)
1. IMP => Xanthosine 5'-phosphate. IMP + NAD+ + H2O <=> Xanthosine 5'-phosphate + NADH + H+ (R01130, EC 1.1.1.205). Catalysed by IMP dehydrogenase: ras (111701346).
2. Xanthosine 5'-phosphate => GMP. ATP + Xanthosine 5'-phosphate + Ammonia <=> AMP + Diphosphate + GMP (R01230, EC 6.3.5.2). Catalysed by GMP synthase (glutamine-hydrolysing): bur (111710457). Alternatively: ATP + Xanthosine 5'-phosphate + L-Glutamine + H2O <=> AMP + Diphosphate + GMP + L-Glutamate (R01231, EC 6.3.5.2). Catalysed by GMP synthase (glutamine-hydrolysing): bur.
3. GMP <=> GDP. ATP + GMP <=> ADP + GDP (R00332, EC 2.7.4.8). Catalysed by guanylate kinase: 111703095, 111705649.
4. GDP <=> GTP. ATP + GDP <=> ADP + GTP (R00330, EC 2.7.4.6). Catalysed by nucleoside-diphosphate kinase: 111695453, 111707696, 111708962, 111714586.

Pyrimidine ribonucleotide biosynthesis, UMP => UDP/UTP,CDP/CTP (module M00052, complete in this genome)
1. UMP <=> UDP. ATP + UMP <=> ADP + UDP (R00158, EC 2.7.4.14). Catalysed by UMP-CMP kinase: 111712499.
2. UDP <=> UTP. ATP + UDP <=> ADP + UTP (R00156, EC 2.7.4.6). Catalysed by nucleoside-diphosphate kinase: 111695453, 111707696, 111708962, 111714586.
3. UTP => CTP. ATP + UTP + Ammonia <=> ADP + Orthophosphate + CTP (R00571, EC 6.3.4.2). Catalysed by CTP synthase: Ctps (111702998). Alternatively: ATP + UTP + L-Glutamine + H2O <=> ADP + Orthophosphate + CTP + L-Glutamate (R00573, EC 6.3.4.2). Catalysed by CTP synthase: Ctps.
4. CTP <=> CDP. ATP + CDP <=> ADP + CTP (R00570, EC 2.7.4.6). Catalysed by nucleoside-diphosphate kinase: 111695453, 111707696, 111708962, 111714586.

Guanine ribonucleotide degradation, GMP => Urate (module M00959, complete in this genome)
1. GMP => Guanosine. GMP + H2O <=> Guanosine + Orthophosphate (R01227, EC 3.1.3.5). Catalysed by 5'-nucleotidase: 111698331, 111709070, 111709294; 5'-nucleotidase: 111697266, 111697291, 111699739, 111705488.
2. Guanosine <=> Guanine. Guanosine + Orthophosphate <=> Guanine + alpha-D-Ribose 1-phosphate (R02147, EC 2.4.2.1). Catalysed by purine-nucleoside phosphorylase: 111699057, 111703996, 111713918, 111714766.
3. Guanine => Xanthine. Guanine + H2O <=> Xanthine + Ammonia (R01676, EC 3.5.4.3). Catalysed by guanine deaminase: DhpD (111699139).
4. Xanthine => Urate. Reaction R02103 (111706059, 111707581, 111710914, 111711437, 111711542, 111711549, ry), as in step 7 of module M00958. Alternatively: Reaction R02107 (111706059, 111707581, 111710914, 111711437, 111711542, 111711549, ry), as in step 7 of module M00958.

Pyrimidine deoxyribonucleotide biosynthesis, UDP => dTTP (module M00938, partly present)
1. UDP <=> dUDP. Reaction R02018 (RnrL, RnrS), as in step 7 of module M00053.
2. dUDP <=> dUTP. Reaction R02331 (111695453, 111707696, 111708962, 111714586), as in step 8 of module M00053.
3. dUTP => dUMP. dUTP + H2O <=> dUMP + Diphosphate (R02100, EC 3.6.1.23). Catalysed by dUTP diphosphatase: 111694786.
4. dUMP => dTMP. dUMP + 5,10-Methylenetetrahydrofolate <=> Dihydrofolate + dTMP (R02101, EC 2.1.1.45). Catalysed by thymidylate synthase: 111708383.
5. dTMP => dTDP. Reaction R02094. No gene is listed for this step.
6. dTDP <=> dTTP. ATP + dTDP <=> ADP + dTTP (R02093, EC 2.7.4.6). Catalysed by nucleoside-diphosphate kinase: 111695453, 111707696, 111708962, 111714586.

Further reactions
* ADP => AMP. ADP + H2O <=> AMP + Orthophosphate (R00122, EC 3.6.1.5). Catalysed by apyrase: 111706209.
* Adenine <=> AMP. AMP + Diphosphate <=> Adenine + 5-Phospho-alpha-D-ribose 1-diphosphate (R00190, EC 2.4.2.7). Catalysed by adenine phosphoribosyltransferase: Aprt (111696451).
* Hypoxanthine => IMP. IMP + Diphosphate <=> Hypoxanthine + 5-Phospho-alpha-D-ribose 1-diphosphate (R01132, EC 2.4.2.8). Catalysed by hypoxanthine phosphoribosyltransferase: 111695744.
* GDP => GMP. GDP + H2O <=> GMP + Orthophosphate (R00328, EC 3.6.1.5, 3.6.1.6). Catalysed by apyrase: 111706209; ectonucleoside triphosphate diphosphohydrolase 5/6: 111701448; soluble calcium-activated nucleotidase 1: 111712960; ectonucleoside triphosphate diphosphohydrolase 4: 111715885.
* GMP => IMP. IMP + Ammonia + NADP+ <=> GMP + NADPH + H+ (R01134, EC 1.7.1.7). Catalysed by GMP reductase: 111715051.
* Deoxyguanosine => dGMP. ATP + Deoxyguanosine <=> ADP + dGMP (R01967, EC 2.7.1.145). Catalysed by deoxynucleoside kinase: 111699873, 111704998, 111706452, 111718376.
* dGMP => Deoxyguanosine. dGMP + H2O <=> Deoxyguanosine + Orthophosphate (R01968, EC 3.1.3.5). Catalysed by 5'-nucleotidase: 111698331, 111709070, 111709294; 5'-nucleotidase: 111697266, 111697291, 111699739, 111705488.
* Deoxyguanosine <=> Guanine. Deoxyguanosine + Orthophosphate <=> Guanine + 2-Deoxy-D-ribose 1-phosphate (R01969, EC 2.4.2.1). Catalysed by purine-nucleoside phosphorylase: 111699057, 111703996, 111713918, 111714766.
* Guanine => GMP. GMP + Diphosphate <=> Guanine + 5-Phospho-alpha-D-ribose 1-diphosphate (R01229, EC 2.4.2.8). Catalysed by hypoxanthine phosphoribosyltransferase: 111695744.
* dGMP <=> dGDP. ATP + dGMP <=> ADP + dGDP (R02090, EC 2.7.4.8). Catalysed by guanylate kinase: 111703095, 111705649.
* CDP => CMP. CDP + H2O <=> CMP + Orthophosphate (R00514, EC 3.6.1.5). Catalysed by apyrase: 111706209.
* Uracil => UMP. UMP + Diphosphate <=> Uracil + 5-Phospho-alpha-D-ribose 1-diphosphate (R00966, EC 2.4.2.9). Catalysed by uracil phosphoribosyltransferase: 111696133.
* UMP => Uridine. UMP + H2O <=> Uridine + Orthophosphate (R00963, EC 3.1.3.5). Catalysed by 5'-nucleotidase: 111698331, 111709070, 111709294; 5'-nucleotidase: 111697266, 111697291, 111699739, 111705488.
* Uridine => UMP. ATP + Uridine <=> ADP + UMP (R00964, EC 2.7.1.48). Catalysed by uridine kinase: 111699077, l(2)k01209 (111700847), 111703747.
* Uridine => UMP. GTP + Uridine <=> GDP + UMP (R00968, EC 2.7.1.48). Catalysed by uridine kinase: 111699077, l(2)k01209, 111703747.
* Uridine <=> Uracil. Uridine + Orthophosphate <=> Uracil + alpha-D-Ribose 1-phosphate (R01876, EC 2.4.2.3). Catalysed by uridine phosphorylase: 111705266.
* CMP => Cytidine. CMP + H2O <=> Cytidine + Orthophosphate (R00511, EC 3.1.3.5, 3.1.3.91). Catalysed by 5'-nucleotidase: 111698331, 111709070, 111709294; 5'-nucleotidase: 111697266, 111697291, 111699739, 111705488; 7-methylguanosine nucleotidase: cN-IIIB (111695171).
* Cytidine => CMP. ATP + Cytidine <=> ADP + CMP (R00513, EC 2.7.1.48). Catalysed by uridine kinase: 111699077, l(2)k01209, 111703747.
* CMP <=> CDP. ATP + CMP <=> ADP + CDP (R00512, EC 2.7.4.14). Catalysed by UMP-CMP kinase: 111712499.
* Cytidine => CMP. GTP + Cytidine <=> GDP + CMP (R00517, EC 2.7.1.48). Catalysed by uridine kinase: 111699077, l(2)k01209, 111703747.
* Cytidine => Uridine. Cytidine + H2O <=> Uridine + Ammonia (R01878, EC 3.5.4.5). Catalysed by cytidine deaminase: 111713943.
* dCMP => dUMP. dCMP + H2O <=> dUMP + Ammonia (R01663, EC 3.5.4.12). Catalysed by dCMP deaminase: 111709089.
* dUMP => Deoxyuridine. dUMP + H2O <=> Deoxyuridine + Orthophosphate (R02102, EC 3.1.3.5). Catalysed by 5'-nucleotidase: 111698331, 111709070, 111709294; 5'-nucleotidase: 111697266, 111697291, 111699739, 111705488.
* Deoxyuridine => dUMP. ATP + Deoxyuridine <=> ADP + dUMP (R02099, EC 2.7.1.145, 2.7.1.21). Catalysed by thymidine kinase: 111710000; deoxynucleoside kinase: 111699873, 111704998, 111706452, 111718376.
* dCMP => Deoxycytidine. dCMP + H2O <=> Deoxycytidine + Orthophosphate (R01664, EC 3.1.3.5). Catalysed by 5'-nucleotidase: 111698331, 111709070, 111709294; 5'-nucleotidase: 111697266, 111697291, 111699739, 111705488.
* Deoxycytidine => dCMP. ATP + Deoxycytidine <=> ADP + dCMP (R01666, EC 2.7.1.145). Catalysed by deoxynucleoside kinase: 111699873, 111704998, 111706452, 111718376.
* dCMP <=> dCDP. ATP + dCMP <=> ADP + dCDP (R01665, EC 2.7.4.14). Catalysed by UMP-CMP kinase: 111712499.
* Deoxycytidine => Deoxyuridine. Deoxycytidine + H2O <=> Deoxyuridine + Ammonia (R02485, EC 3.5.4.5). Catalysed by cytidine deaminase: 111713943.
* dTMP => Thymidine. dTMP + H2O <=> Thymidine + Orthophosphate (R01569, EC 3.1.3.5). Catalysed by 5'-nucleotidase: 111698331, 111709070, 111709294; 5'-nucleotidase: 111697266, 111697291, 111699739, 111705488.
* Thymidine => dTMP. ATP + Thymidine <=> ADP + dTMP (R01567, EC 2.7.1.145, 2.7.1.21). Catalysed by thymidine kinase: 111710000; deoxynucleoside kinase: 111699873, 111704998, 111706452, 111718376.
* dTDP => dTMP. dTDP + H2O <=> dTMP + Orthophosphate (R02092, EC 3.6.1.5). Catalysed by apyrase: 111706209.
* dTTP => dTDP. dTTP + H2O <=> dTDP + Orthophosphate (R02095, EC 3.6.1.5). Catalysed by apyrase: 111706209.
* Adenosine <=> AMP. ATP + Adenosine <=> ADP + AMP (R00185, EC 2.7.1.20). Catalysed by adenosine kinase: 111697224, 111711038, 111716512.
* Adenosine <=> Adenine. Adenosine + Orthophosphate <=> Adenine + alpha-D-Ribose 1-phosphate (R01561, EC 2.4.2.1). Catalysed by purine-nucleoside phosphorylase: 111699057, 111703996, 111713918, 111714766.
* Xanthine => Xanthosine 5'-phosphate. Xanthosine 5'-phosphate + Diphosphate <=> Xanthine + 5-Phospho-alpha-D-ribose 1-diphosphate (R02142, EC 2.4.2.8). Catalysed by hypoxanthine phosphoribosyltransferase: 111695744.
* Xanthosine 5'-phosphate => Xanthosine. Xanthosine 5'-phosphate + H2O <=> Xanthosine + Orthophosphate (R02719, EC 3.1.3.5). Catalysed by 5'-nucleotidase: 111698331, 111709070, 111709294; 5'-nucleotidase: 111697266, 111697291, 111699739, 111705488.
* Xanthosine <=> Xanthine. Xanthosine + Orthophosphate <=> Xanthine + alpha-D-Ribose 1-phosphate (R02297, EC 2.4.2.1). Catalysed by purine-nucleoside phosphorylase: 111699057, 111703996, 111713918, 111714766.
* ATP => ADP. ATP + H2O <=> ADP + Orthophosphate (R00086, EC 3.6.1.15, 3.6.1.5). Catalysed by apyrase: 111706209; nucleoside-triphosphatase: 111698405.
* GTP => GDP. GTP + H2O <=> GDP + Orthophosphate (R00335, EC 3.6.1.5). Catalysed by apyrase: 111706209.
* UTP => UDP. UTP + H2O <=> UDP + Orthophosphate (R00159, EC 3.6.1.5). Catalysed by apyrase: 111706209.
* CTP => CDP. CTP + H2O <=> CDP + Orthophosphate (R00569, EC 3.6.1.5). Catalysed by apyrase: 111706209.
* XTP => Xanthosine 5'-phosphate. XTP + H2O <=> Xanthosine 5'-phosphate + Diphosphate (R02720, EC 3.6.1.66). Catalysed by XTP/dITP diphosphohydrolase: 111705501.
* dIDP <=> dITP. ATP + dIDP <=> ADP + dITP (R03530, EC 2.7.4.6). Catalysed by nucleoside-diphosphate kinase: 111695453, 111707696, 111708962, 111714586.
* dITP => 2'-Deoxyinosine 5'-phosphate. dITP + H2O <=> 2'-Deoxyinosine 5'-phosphate + Diphosphate (R03531, EC 3.6.1.66). Catalysed by XTP/dITP diphosphohydrolase: 111705501.
* 2'-Deoxyinosine 5'-phosphate => Deoxyinosine. 2'-Deoxyinosine 5'-phosphate + H2O <=> Deoxyinosine + Orthophosphate (R12958, EC 3.1.3.5). Catalysed by 5'-nucleotidase: 111698331, 111709070, 111709294; 5'-nucleotidase: 111697266, 111697291, 111699739, 111705488.
* Deoxyinosine <=> Hypoxanthine. Deoxyinosine + Orthophosphate <=> Hypoxanthine + 2-Deoxy-D-ribose 1-phosphate (R02748, EC 2.4.2.1). Catalysed by purine-nucleoside phosphorylase: 111699057, 111703996, 111713918, 111714766.
* dIDP => 2'-Deoxyinosine 5'-phosphate. dIDP + H2O <=> 2'-Deoxyinosine 5'-phosphate + Orthophosphate (R10235, EC 3.6.1.64). Catalysed by U8 snoRNA-decapping enzyme: 111711945.
* ITP => IDP. ITP + H2O <=> IDP + Orthophosphate (R00719, EC 3.6.1.5). Catalysed by apyrase: 111706209.
* IDP <=> ITP. ATP + IDP <=> ADP + ITP (R00722, EC 2.7.4.6). Catalysed by nucleoside-diphosphate kinase: 111695453, 111707696, 111708962, 111714586.
* IDP => IMP. IDP + H2O <=> IMP + Orthophosphate (R00961, EC 3.6.1.5, 3.6.1.6, 3.6.1.64). Catalysed by apyrase: 111706209; ectonucleoside triphosphate diphosphohydrolase 5/6: 111701448; soluble calcium-activated nucleotidase 1: 111712960; ectonucleoside triphosphate diphosphohydrolase 4: 111715885; U8 snoRNA-decapping enzyme: 111711945.
* dAMP <=> dADP. ATP + dAMP <=> ADP + dADP (R01547, EC 2.7.4.3). Catalysed by adenylate kinase: 111703611, 111704231, Ak2, 111710448.
* dAMP => Deoxyadenosine. dAMP + H2O <=> Deoxyadenosine + Orthophosphate (R02088, EC 3.1.3.5). Catalysed by 5'-nucleotidase: 111698331, 111709070, 111709294; 5'-nucleotidase: 111697266, 111697291, 111699739, 111705488.
* Deoxyadenosine => dAMP. ATP + Deoxyadenosine <=> ADP + dAMP (R02089, EC 2.7.1.145). Catalysed by deoxynucleoside kinase: 111699873, 111704998, 111706452, 111718376.
* Deoxyadenosine => Deoxyinosine. Deoxyadenosine + H2O <=> Deoxyinosine + Ammonia (R02556, EC 3.5.4.4). Catalysed by adenosine deaminase: 111706851; adenosine deaminase CECR1: 111700296.
* Deoxyadenosine <=> Adenine. Deoxyadenosine + Orthophosphate <=> Adenine + 2-Deoxy-D-ribose 1-phosphate (R02557, EC 2.4.2.1). Catalysed by purine-nucleoside phosphorylase: 111699057, 111703996, 111713918, 111714766.

Modules complete in this genome
* Adenine ribonucleotide biosynthesis, IMP => ADP,ATP (M00049)
* Guanine ribonucleotide biosynthesis, IMP => GDP,GTP (M00050)
* Pyrimidine ribonucleotide biosynthesis, UMP => UDP/UTP,CDP/CTP (M00052)
* Deoxyribonucleotide biosynthesis, ADP/GDP/CDP/UDP => dATP/dGTP/dCTP/dUTP (M00053)
* Guanine ribonucleotide degradation, GMP => Urate (M00959)
* Adenine ribonucleotide degradation, AMP => Urate (M00958)
